One subsystem of Path2Models BMID000000140427, a genome-scale metabolic model of Escherichia coli (strain K12 / W3110 / ATCC 27325 / DSM 5911): 12 reactions and 10 genes.
The model assigns no subsystems; reactions are grouped by the KEGG pathway of their KEGG reaction, so a group may be only a fragment of its pathway. Arrows are two-way because the pipeline did not curate directions.

1. ATP:FMN adenylyltransferase, EC 2.7.7.2
   H(+) + ATP + flavin mononucleotide ⇌ diphosphate(3-) + FAD  (intracellular)
   Genes: Y75_p0025
   KEGG R00161

2. GTP 7,8-8,9-dihydrolase (diphosphate-forming), EC 3.5.4.25
   3 H2O + GTP ⇌ 2 H(+) + diphosphate(3-) + formate + 2,5-diamino-4-hydroxy-6-(5-phosphonatoribosylamino)pyrimidine(3-)  (intracellular)
   Genes: Y75_p1252
   KEGG R00425

3. 2,5-Diamino-6-hydroxy-4-(5-phosphoribosylamino)-pyrimidine 2-aminohydrolase, EC 3.5.4.26
   H(+) + H2O + 2,5-diamino-4-hydroxy-6-(5-phosphonatoribosylamino)pyrimidine(3-) ⇌ NH4(+) + 5-amino-6-(5-phospho-D-ribosylamino)uracil  (intracellular)
   Genes: Y75_p0402
   KEGG R03459

4. 5-amino-6-(5-phosphoribitylamino)uracil:NADP+ 1'-oxidoreductase, EC 1.1.1.193
   H(+) + 5-amino-6-(5-phospho-D-ribosylamino)uracil + NADPH ⇌ 5-amino-6-(5-phospho-D-ribitylamino)uracil + NADP(+)  (intracellular)
   Genes: Y75_p0402
   KEGG R03458

5. FMNH2:NADP+ oxidoreductase, EC 1.5.1.-, 1.5.1.29, 1.5.1.38, 1.5.1.39
   2 H(+) + flavin mononucleotide + NADPH ⇌ FMNH2 + NADP(+)  (intracellular)
   Genes: Y75_p0909 or Y75_p3336
   KEGG R05706

6. FMNH2:NAD+ oxidoreductase, EC 1.5.1.-, 1.5.1.29, 1.5.1.39, 1.5.1.41, 1.5.1.42
   2 H(+) + NADH(2-) + flavin mononucleotide ⇌ FMNH2 + NAD(+)  (intracellular)
   Genes: Y75_p3336 or Y75_p0909
   KEGG R05705

7. D-ribulose 5-phosphate formate-lyase (L-3,4-dihydroxybutan-2-one 4-phosphate-forming), EC 4.1.99.12
   H(+) + 1-deoxy-L-glycero-tetrulose 4-phosphate + formate ⇌ D-ribulose 5-phosphate(2-)  (intracellular)
   Genes: Y75_p2967
   KEGG R07281

8. riboflavin-5-phosphate phosphohydrolase (acid optimum), EC 3.1.3.-, 3.1.3.2
   H2O + flavin mononucleotide ⇌ riboflavin + phosphate  (intracellular)
   Genes: Y75_p0951 or Y75_p3942
   KEGG R00548

9. ATP:riboflavin 5'-phosphotransferase, EC 2.7.1.26
   H(+) + flavin mononucleotide + ADP ⇌ riboflavin + ATP  (intracellular)
   Genes: Y75_p0025
   KEGG R00549

10. 6,7-Dimethyl-8-(1-D-ribityl)lumazine:6,7-dimethyl-8-(1-D-ribityl)lumazine 2,3-butanediyltransferase, EC 2.5.1.9
   H(+) + riboflavin + 5-amino-6-(D-ribitylamino)uracil ⇌ H(+) + 2 6,7-dimethyl-8-(1-D-ribityl)lumazine  (intracellular)
   Genes: Y75_p1639
   KEGG R00066

11. 5-amino-6-(D-ribitylamino)uracil butanedionetransferase, EC 2.5.1.78, 2.5.1.9
   H(+) + 6,7-dimethyl-8-(1-D-ribityl)lumazine + 2 H2O + phosphate ⇌ H(+) + 1-deoxy-L-glycero-tetrulose 4-phosphate + 5-amino-6-(D-ribitylamino)uracil  (intracellular)
   Genes: Y75_p0403
   KEGG R04457

12. CTP:riboflavin 5'-phosphotransferase, EC 2.7.1.161
   H(+) + CDP + flavin mononucleotide ⇌ riboflavin + CTP(3-)  (intracellular)
   Genes: Y75_p0025
   KEGG R08574

Subsystem: Riboflavin metabolism